2702.463 (emmamglass/bacterialvaginosis_interactions), a genome-scale metabolic model of Gardnerella vaginalis: subsystems with one or two reactions
The model file names no subsystems; reactions are grouped by the subsystem or pathway that their identifiers have in BiGG, VMH, KEGG or MetaCyc, so a group may be only a fragment of its pathway.
Gene identifiers with a prefix, such as lagg:B0E33_10030, appear to be sequence matches in KEGG and can belong to other species.

Styrene degradation
1. Acrylamidase, EC 3.5.1.4
   Acrylamide + H2O → NH3 + Acrylate  (cytosol)
   Genes: lagg:B0E33_10030

Tryptophan metabolism
1. Indole Acetamide Hydrolase, EC 3.5.1.4
   Indole-3-acetamide + H2O → Indoleacetate + NH3  (cytosol)
   Genes: lagg:B0E33_10030
2. Acetyl-CoA:aralkylamine N-acetyltransferase, EC 2.3.1.87
   Serotonin + Acetyl-CoA → N-Acetylserotonin + CoA + H+  (cytosol)
   Genes: sff:FOB90_08355

Citrate cycle (TCA cycle)
1. Fumarate Hydratase, EC 4.2.1.2
   L-Malate ⇌ Fumarate + H2O  (cytosol)
   Genes: ccv:CCV52592_0433
2. Complex_II, EC 1.3.5.1
   Succinate + Q ⇌ QH2 + Fumarate  (cytosol)
   Genes: gvh:HMPREF9231_0611 or gvg:HMPREF0421_20564

superpathway of seleno-compound metabolism
1. O3-Acetyl-L-serine acetate-lyase (adding hydrogen sulfide), EC 2.5.1.47
   Selenide + O-Acetyl-L-serine ⇌ Selenocysteine + Acetate  (cytosol)
   Genes: gvh:HMPREF9231_0553 or pfla:Pflav_073950

enterobacterial common antigen biosynthesis
1. Udp-N-Acetyl-D-Glucosamine:Undecaprenyl-Phosphate N-Acetyl-D-Glucosamine Phosphotransferase, EC 2.7.8.33
   UDP-N-acetylglucosamine + Undecaprenylphosphate ⇌ UMP + Undecaprenyl diphospho N-acetyl-glucosamine  (cytosol)
   Genes: gvg:HMPREF0421_20944

Inositol phosphate metabolism
1. 1D-myo-Inositol 1-phosphate phosphohydrolase, EC 3.1.3.25
   Inositol 1-phosphate + H2O → L-Inositol + Phosphate  (cytosol)
   Genes: gvg:HMPREF0421_20796
2. 1D-myo-Inositol 4-phosphate phosphohydrolase, EC 3.1.3.25
   Inositol 4-phosphate + H2O → Phosphate + L-Inositol  (cytosol)
   Genes: gvg:HMPREF0421_20796

D-Alanine metabolism
1. ALAR, EC 5.1.1.1
   L-Alanine ⇌ D-Alanine  (cytosol)
   Genes: rrs:RoseRS_2559 or coa:DR71_1499 or gvg:HMPREF0421_20911 or ain:Acin_1813
2. ALAALAr, EC 6.3.2.4
   ATP + 2 D-Alanine → ADP + Phosphate + H+ + Ala-Ala  (cytosol)
   Genes: gvh:HMPREF9231_1243

Biosynthesis of ansamycins
1. 1-deoxy-1-imino-D-erythrose 4-phosphate synthase, EC 2.2.1.1
   ribose-5-phosphate + Aminofructose 6-phosphate ⇌ Iminoerythrose 4-phosphate + Sedoheptulose7-phosphate  (cytosol)
   Genes: gva:HMPREF0424_0902 or apv:Apar_0129

Fatty Acid Degradation
1. Acetyl-Coa C-Acyltransferase, Putative / 3-Ketoacyl-Coa Thiolase, Putative, EC 2.3.1.9
   2 Acetyl-CoA ⇌ Acetoacetyl-CoA + CoA  (cytosol)
   Genes: gvg:HMPREF0421_21107
2. primary_alcohol:NAD+ oxidoreductase, EC 1.1.1.1, 1.1.1.71
   1-Alcohol + NAD ⇌ RCHO + NADH + H+  (cytosol)
   Genes: gvg:HMPREF0421_21285 or gvg:HMPREF0421_20841

Fatty acid elongation
1. Acetyl-Coa C-Acyltransferase, Putative / 3-Ketoacyl-Coa Thiolase, Putative, EC 2.3.1.16, 2.3.1.9
   Butyryl-CoA + Acetyl-CoA ⇌ 3-Oxohexanoyl-CoA + CoA  (cytosol)
   Genes: gvg:HMPREF0421_21107
2. Palmitoyl-Coa Deacylase, EC 3.1.2.2, 3.1.2.22
   H2O + Palmitoyl-CoA → CoA + H+ + Palmitate  (cytosol)
   Genes: sper:EW093_07135

Chlorocyclohexane and chlorobenzene degradation
1. Chloroacetic acid halidohydrolase, EC 3.8.1.2, 3.8.1.3
   Chloroacetic acid + H2O ⇌ Cl- + Glycolate + H+  (cytosol)
   Genes: gvg:HMPREF0421_20683

Glutathione metabolism
1. Cytosol Aminopeptidase, EC 3.4.11.1, 3.4.11.2, 3.4.11.23
   R-S-Cysteinylglycine + H2O ⇌ Glycine + R-S-Alanine  (cytosol)
   Genes: gvg:HMPREF0421_21190
2. L-cysteinylglycine dipeptidase, EC 3.4.11.1, 3.4.11.2, 3.4.11.23
   Cys-Gly + H2O ⇌ Glycine + L-Cysteine  (cytosol)
   Genes: gvg:HMPREF0421_21190

Ascorbate and aldarate metabolism
1. rxn07486, EC 2.7.1.69
   L-Ascorbate + Protein N-pros-phosphohistidine ⇌ L-Ascorbate 6-phosphate + Protein histidine  (cytosol)
   Genes: gvh:HMPREF9231_0676

Steroid hormone biosynthesis
1. Estrone 3-sulfate sulfohydrolase, EC 3.1.6.1, 3.1.6.2
   Estrone 3-sulfate + H2O → Estrone + Sulfate + H+  (cytosol)
   Genes: vir:X953_15095

Limonene and pinene degradation
1. 4-isopropenyl-7-methyloxepan-2-one lactonohydrolase, EC 3.1.1.83
   (4S,7R)-4-Isopropenyl-7-methyl-2-oxo-oxepanone + H2O → (3S)-6-Hydroxy-3-isopropenyl-heptanoate + H+  (cytosol)
   Genes: lmoi:VV02_08280

Caprolactam degradation
1. epsilon-Caprolactone lactonohydrolase, EC 3.1.1.-, 3.1.1.17
   2-Oxepanone + H2O → 6-Hydroxyhexanoate + H+  (cytosol)
   Genes: lmoi:VV02_08280

molybdenum cofactor biosynthesis
1. ATP:molybdopterin adenylyltransferase, EC 2.7.7.75
   Molybdopterin + ATP ⇌ 5'-O-{[({[(5aR,8R,9aR)-2-amino-4-oxo-6-sulfanyl-7-sulfido-3,5,5a,8,9a,10-hexahydro-4H-pyrano[3,2-g]pteridin-8-yl]methoxy}phosphinato)oxy]phosphinato}adenosine + PPi  (cytosol)
   Genes: bbay:A4V04_07180
2. Adenylyl-Molybdopterin:Molybdate Molybdate Transferase (Amp-Forming), EC 2.10.1.1
   Molybdate + H+ + 5'-O-{[({[(5aR,8R,9aR)-2-amino-4-oxo-6-sulfanyl-7-sulfido-3,5,5a,8,9a,10-hexahydro-4H-pyrano[3,2-g]pteridin-8-yl]methoxy}phosphinato)oxy]phosphinato}adenosine ⇌ Mo-molybdopterin + H2O + AMP  (cytosol)
   Genes: aai:AARI_04680 or iva:Isova_2221

Glycosphingolipid biosynthesis - ganglio series
1. N-Acetyl-D-galactosaminyl-(N-acetylneuraminyl)-D-galactosyl-D- glucosylceramide N-acetylhexosaminohydrolase, EC 3.2.1.52
   GM2 + H2O ⇌ N-Acetyl-beta-D-galactosamine + GM3  (cytosol)
   Genes: acel:acsn021_26320 or vig:BKP57_05100 or gdj:Gdia_1396 or air:NCTC12972_01135

lactose degradation II
1. 3-Ketolactose Hydrolase, EC 3.2.1.23
   3-Ketolactose + H2O ⇌ 3-Keto-beta-D-galactose + beta-D-Glucose  (cytosol)
   Genes: lrs:PX52LOC_03356 or bbp:BBPR_0482 or alus:STSP2_02529 or gvh:HMPREF9231_1385

Biotin metabolism
1. Biotin:CoA ligase (AMP-forming), EC 6.2.1.11, 6.3.4.10, 6.3.4.11
   BIOT + ATP → Biotinyl-5-AMP + PPi  (cytosol)
   Genes: dga:DEGR_01000 or gvh:HMPREF9231_1192
2. Biotinyl-5'-AMP:apo-[carboxylase] ligase (AMP-forming), EC 6.3.4.10, 6.3.4.11, 6.3.4.15
   Apo-[carboxylase] + Biotinyl-5-AMP ⇌ AMP + 2 H+ + Holo-[carboxylase]  (cytosol)
   Genes: dga:DEGR_01000 or gvh:HMPREF9231_1192

ribose phosphorylation
1. D-Ribose Pyranase, EC 5.-.-.-, 5.4.99.-, 5.4.99.62
   Ribose ⇌ beta-D-Ribofuranose  (cytosol)
   Genes: gvg:HMPREF0421_20201

phenazine-1-carboxylate biosynthesis
1. (2S)-2-Amino-4-Deoxychorismate:L-Glutamate Aminotransferase, EC 2.6.1.86
   L-Glutamine + Chorismate ⇌ 2-amino-2-deoxyisochorismic acid + L-Glutamate  (cytosol)
   Genes: mste:MSTE_00260

glycerol degradation V
1. Phosphoenolpyruvate:glycerone phosphotransferase, EC 2.7.1.121
   Glycerone + Phosphoenolpyruvate → Pyruvate + Glycerone-phosphate  (cytosol)
   Genes: labt:FIU93_29430

Synthesis and degradation of ketone bodies
1. Hydroxymethylglutaryl Coa Synthase, Mitochondrial, EC 2.3.3.10, 4.1.3.5
   H2O + Acetyl-CoA + Acetoacetyl-CoA → HMG-CoA + CoA + H+  (cytosol)
   Genes: gvg:HMPREF0421_21109

Aminoacyl-tRNA biosynthesis
1. Glu-Trna(Gln):L-Glutamine Amido-Ligase(Adp-Forming), EC 6.3.5.7
   Glu-tRNA(Gln) + H2O + ATP + L-Glutamine ⇌ Gln-tRNA(Gln) + ADP + Phosphate + L-Glutamate + H+  (cytosol)
   Genes: nac:AQV86_03005 or gvg:HMPREF0421_20063
2. Asp-tRNA(Asn):L-glutamine amido-ligase (ADP-forming), EC 6.3.5.6
   Asn-tRNA(Asn) + ADP + Phosphate + L-Glutamate + 2 H+ ⇌ Asp-tRNA(Asn) + H2O + ATP + L-Glutamine  (cytosol)
   Genes: nac:AQV86_03005 or gvg:HMPREF0421_20063

S-methyl-5'-thioadenosine degradation III
1. S-Methyl-5'-Thioadenosine Amidohydrolase, EC 3.5.4.31
   H2O + H+ + 5-Methylthioadenosine ⇌ 5'-Deoxy-5'-methylthioinosine + NH3  (cytosol)
   Genes: ddl:Desdi_2652

Naphthalene degradation
1. Alcohol:Nad+ Oxidoreductase, EC 1.1.1.1
   (2-Naphthyl)methanol + NAD ⇌ 2-Naphthaldehyde + NADH + H+  (cytosol)
   Genes: gvg:HMPREF0421_21285 or gvg:HMPREF0421_20841
2. 1-Hydroxymethylnaphthalene:Nad+ Oxidoreductase, EC 1.1.1.1
   1-Naphthalenemethanol + NAD ⇌ 1-Naphthaldehyde + NADH + H+  (cytosol)
   Genes: gvg:HMPREF0421_21285 or gvg:HMPREF0421_20841

Butanoate metabolism
1. butanal dehydrogenase, EC 1.2.1.10, 1.2.1.57, 1.2.1.87
   Butanal + NAD + CoA ⇌ NADH + H+ + Butyryl-CoA  (cytosol)
   Genes: gvg:HMPREF0421_21285
2. 4-Hydroxybutanoate:NAD+ oxidoreductase, EC 1.1.1.61, 1.2.1.16
   4-Oxobutanoate + NADH + H+ ⇌ 4-Hydroxybutanoate + NAD  (cytosol)
   Genes: gvg:HMPREF0421_21009

cyanate degradation
1. Carbonic acid hydro-lyase, EC 4.2.1.1
   H+ + H2CO3 ⇌ H2O + CO2  (cytosol)
   Genes: gvh:HMPREF9231_0030

Sulfur metabolism
1. alkanesulfonate, reduced-FMN:oxygen oxidoreductase, EC 1.14.14.5
   Alkanesulfonate + FMNH2 + O2 ⇌ H2O + FMN + Sulfite + RCHO  (cytosol)
   Genes: pam:PANA_1376
2. rxn40040_c
   5 H2O + 8 Cytochrome c3+ + H2S2O3 ⇌ 2 Sulfate + 11 H+ + 8 Cytochrome c2+  (cytosol)

Methane metabolism
1. carbon-monoxide,water:ferredoxin oxidoreductase, EC 1.2.7.4
   CO2 + 3 H+ + Reducedferredoxin ⇌ CO + H2O + Oxidizedferredoxin  (cytosol)
   Genes: cthm:CFE_0172
2. Fructose-Bisphosphate Aldolase, Putative, EC 4.1.2.13
   Glycerone-phosphate + Glyceraldehyde3-phosphate ⇌ D-fructose-1,6-bisphosphate  (cytosol)
   Genes: gvg:HMPREF0421_20056

Butirosin and neomycin biosynthesis
1. FMN reductase, EC 1.5.1.-, 1.5.1.29, 1.5.1.38
   NADPH + FMN + H+ ⇌ NADP + FMNH2  (cytosol)
   Genes: gvg:HMPREF0421_20229

Histidine metabolism
1. 5-Amino-2-oxopentanoate:2-oxoglutarate aminotransferase, EC 2.6.1.9
   imidazole acetol-phosphate + L-Glutamate ⇌ L-histidinol-phosphate + 2-Oxoglutarate  (cytosol)
   Genes: gvh:HMPREF9231_0222

Cyanoamino acid metabolism
1. (R)-Prunasin beta-D-glucohydrolase, EC 3.2.1.118
   H2O + (R)-Prunasin ⇌ Mandelonitrile + ALPHA-D-GLUCOSE  (cytosol)
   Genes: noa:BKM31_32915
2. amygdalin beta-glucosidase, EC 3.2.1.117
   (R)-Prunasin + ALPHA-D-GLUCOSE ⇌ (R)-Amygdalin + H2O  (cytosol)
   Genes: noa:BKM31_32915

Phenylpropanoid biosynthesis
1. Beta-D-Glucosyl-2-Coumarinate Glucohydrolase, EC 3.2.1.21
   beta-D-Glucosyl-2-coumarinate + H2O ⇌ 2-Coumarinate + beta-D-Glucose  (cytosol)
   Genes: noa:BKM31_32915

Retinol metabolism
1. Retinol Dehydrogenase, EC 1.1.1.1, 1.1.1.105
   Retinol + NAD ⇌ Retinal + NADH + H+  (cytosol)
   Genes: gvg:HMPREF0421_20841

hypotaurine degradation
1. rxn42436_c, EC 2.6.1.77
   Hypotaurine + Pyruvate ⇌ 2-sulfinoacetaldehyde + L-Alanine  (cytosol)
2. rxn44232_c
   2-sulfinoacetaldehyde + H2O ⇌ Acetaldehyde + Sulfite  (cytosol)

assimilatory sulfate reduction II
1. SULFITE-REDUCTASE-FERREDOXIN-RXN, EC 1.8.7.1
   6 Oxidized-ferredoxins + 3 H2O + H2S ⇌ 6 Reduced-ferredoxins + 6 H+ + Sulfite  (cytosol)

Carotenoid biosynthesis
1. 4,4'-Diapophytoene:Fad Oxidoreductase, EC 1.3.8.o
   3 FADH2 + 4,4'-Diaponeurosporene → Dehydrosqualene + 3 FAD  (cytosol)
2. 4,4'-Diapophytoene:Fad Oxidoreductase, EC 1.3.8.2
   Dehydrosqualene → 4,4'-Diaponeurosporene + 6 H+  (cytosol)

beta-Alanine metabolism
1. L-Alanine:3-oxopropanoate aminotransferase, EC 2.6.1.18
   3-Oxopropanoate + L-Alanine ⇌ beta-Alanine + Pyruvate  (cytosol)

adenine salvage
1. Adenine Deaminase, EC 3.5.4.2
   H2O + H+ + Adenine ⇌ NH3 + HYXN  (cytosol)

pyoverdine I biosynthesis
1. RXN-11126
   2 N5-formyl-N5-hydroxy-L-ornithine + L-2,4-Diaminobutyrate + L-Glutamate + L-Lysine + L-Arginine + 2 L-Serine + L-Tyrosine + 2 L-Threonine ⇌ ferribactin + 12 H2O  (cytosol)
2. rxn42091_c
   11 ATP + L-Glutamate + L-Lysine + L-Arginine + 2 L-Serine + L-Tyrosine + 2 L-Threonine + L-2,4-Diaminobutyrate + 2 N5-formyl-N5-hydroxy-L-ornithine ⇌ H2O + 11 PPi + 11 AMP + 22 H+ + ferribactin  (cytosol)

poly(ribitol phosphate) wall teichoic acid biosynthesis I (B. subtilis)
1. Udp-N-Acetyl-D-Mannosamine:N-Acetyl-Beta-D-Glucosaminyldiphosphoundecaprenol Beta-1,4-N-Acetylmannosaminyltransferase, EC 2.4.1.187
   Undecaprenyl diphospho N-acetyl-glucosamine + UDP-N-acetyl-D-mannosamine ⇌ N-Acetyl-beta-D-mannosaminyl-1,4-N-acetyl-D- glucosaminyldiphosphoundecaprenol + UDP  (cytosol)

fructoselysine and psicoselysine degradation
1. rxn11510, EC 2.7.1.-, 2.7.1.218
   ATP + fructoselysine ⇌ Fructoselysine 6-phosphate + ADP + H+  (cytosol)
2. R08125, EC 3.5.-.-
   Fructoselysine 6-phosphate + H2O ⇌ L-Lysine + beta-D-Glucose 6-phosphate  (cytosol)

L-methionine biosynthesis IV (archaea)
1. rxn41427_c, EC 2.8.1.m
   3 H+ + H2S + L-Aspartate4-semialdehyde + 2 Reduced-ferredoxins ⇌ H2O + Homocysteine + 2 Oxidized-ferredoxins  (cytosol)

L-proline biosynthesis II (from arginine)
1. L-Citrulline N5-carbamoyldihydrolase, EC 3.5.1.20
   H2O + 2 H+ + Citrulline ⇌ CO2 + NH3 + Ornithine  (cytosol)

ajugose biosynthesis I (galactinol-dependent)
1. RXN-8284, EC 2.4.1.-
   Galactinol + Stachyose ⇌ L-Inositol + Verbascose  (cytosol)

hydrogen production I
1. bifurcating [FeFe] hydrogenase, EC 1.12.1.4
   NAD + 2 H2 + 2 Oxidized-ferredoxins ⇌ NADH + 3 H+ + 2 Reduced-ferredoxins  (cytosol)

iron reduction and absorption
1. RXN-9458.ce
   2 Fe2+ [extracellular] ⇌ 2 Fe2+ [cytosol]